A KEGG organism pathway
Organism: Halomonas sp. A40-4 (Prokaryotes > Bacteria > other Gammaproteobacteria > Halomonas)
Genes are placed on KEGG's reference pathway by orthology. The organism may not use every step.
Only part of this genome's gene assignments is listed here.

## Reactions
* 3-Methyl-2-oxobutanoic acid => 2-Dehydropantoate. 5,10-Methylenetetrahydrofolate + 3-Methyl-2-oxobutanoic acid + H2O <=> Tetrahydrofolate + 2-Dehydropantoate (R01226, EC 2.1.2.11). Catalysed by 3-methyl-2-oxobutanoate hydroxymethyltransferase: panB (IT895_01590).
* Pantetheine 4'-phosphate <=> Dephospho-CoA. ATP + Pantetheine 4'-phosphate <=> Diphosphate + Dephospho-CoA (R03035, EC 2.7.7.3). Catalysed by pantetheine-phosphate adenylyltransferase: coaD (IT895_15585).
* L-Aspartate => beta-Alanine. L-Aspartate <=> beta-Alanine + CO2 (R00489, EC 4.1.1.11). Catalysed by aspartate 1-decarboxylase: IT895_01580.
* Pantetheine 4'-phosphate <=> Dephospho-CoA. Dephospho-CoA + H2O <=> Pantetheine 4'-phosphate + AMP (R03036, EC 3.6.1.9). Catalysed by nucleoside triphosphate diphosphatase: mazG (IT895_10505).
* Pyruvate => (S)-2-Acetolactate. (S)-2-Acetolactate + CO2 <=> 2 Pyruvate (R00226, EC 2.2.1.6). Catalysed by acetolactate synthase I/III small subunit: ilvN (IT895_15735).
* (S)-2-Acetolactate => (R)-2,3-Dihydroxy-3-methylbutanoate. (R)-2,3-Dihydroxy-3-methylbutanoate + NADP+ <=> (S)-2-Acetolactate + NADPH + H+ (R04439, EC 1.1.1.86). Catalysed by ketol-acid reductoisomerase: ilvC (IT895_15725).
* (R)-2,3-Dihydroxy-3-methylbutanoate => 3-Methyl-2-oxobutanoic acid. (R)-2,3-Dihydroxy-3-methylbutanoate <=> 3-Methyl-2-oxobutanoic acid + H2O (R04441, EC 4.2.1.9). Catalysed by dihydroxy-acid dehydratase: ilvD (IT895_04905).
* 5,6-Dihydrouracil <=> Uracil. 5,6-Dihydrouracil + NAD+ <=> Uracil + NADH + H+ (R00977, EC 1.3.1.1). Catalysed by dihydropyrimidine dehydrogenase (NAD+) subunit PreA: preA (IT895_16460).
* 5,6-Dihydrouracil => 3-Ureidopropionate. 5,6-Dihydrouracil + H2O <=> 3-Ureidopropionate (R02269, EC 3.5.2.2). Catalysed by dihydropyrimidinase: hydA (IT895_05920), hydA (IT895_16450).

This pathway is Pantothenate and CoA biosynthesis - Halomonas sp. A40-4.
KEGG pathway hspe00770
Class: Metabolism > Metabolism of cofactors and vitamins

## Modules complete in this genome
* Valine/isoleucine biosynthesis, pyruvate => valine / 2-oxobutanoate => isoleucine (M00019)
* Pyrimidine degradation, uracil => beta-alanine, thymine => 3-aminoisobutanoate (M00046)
* Pantothenate biosynthesis, valine/L-aspartate => pantothenate (M00119)
* Coenzyme A biosynthesis, pantothenate => CoA (M00120)
